# Cardiolipin Biosynthesis CL(18:2(9Z,12Z)/20:4(8Z,11Z,14Z,17Z)/20:4(8Z,11Z,14Z,17Z)/20:4(8Z,11Z,14Z,17Z)) (SMP0071890, PW072906)

Organism: Mus musculus
Category: Metabolite Pathway / Metabolic
Propagated by homology from SMP0029477

## Summary
Cardiolipin (CL) is an important component of the inner mitochondrial membrane where it constitutes about 20% of the total lipid composition. It is essential for the optimal function of numerous enzymes that are involved in mitochondrial energy metabolism (Wikipedia). Cardiolipin biosynthesis occurs mainly in the mitochondria, but there also exists an alternative synthesis route for CDP-diacylglycerol that takes place in the endoplasmic reticulum. This second route may supplement this pathway. All membrane-localized enzymes are coloured dark green in the image. First, dihydroxyacetone phosphate (or glycerone phosphate) from glycolysis is used by the cytosolic enzyme glycerol-3-phosphate dehydrogenase [NAD(+)] to synthesize sn-glycerol 3-phosphate. Second, the mitochondrial outer membrane enzyme glycerol-3-phosphate acyltransferase esterifies an acyl-group to the sn-1 position of sn-glycerol 3-phosphate to form 1-acyl-sn-glycerol 3-phosphate (lysophosphatidic acid or LPA). Third, the enzyme 1-acyl-sn-glycerol-3-phosphate acyltransferase converts LPA into phosphatidic acid (PA or 1,2-diacyl-sn-glycerol 3-phosphate) by esterifying an acyl-group to the sn-2 position of the glycerol backbone. PA is then transferred to the inner mitochondrial membrane to continue cardiolipin synthesis. Fourth, magnesium-dependent phosphatidate cytidylyltransferase catalyzes the conversion of PA into CDP-diacylglycerol. Fifth, CDP-diacylglycerol--glycerol-3-phosphate 3-phosphatidyltransferase synthesizes phosphatidylglycerophosphate (PGP). Sixth, phosphatidylglycerophosphatase and protein-tyrosine phosphatase dephosphorylates PGP to form phosphatidylglycerol (PG). Last, cardiolipin synthase catalyzes the synthesis of cardiolipin by transferring a phosphatidyl group from a second CDP-diacylglycerol to PG. It requires a divalent metal cation cofactor.

## Steps
1. NADH + Dihydroxyacetone phosphate + Hydrogen Ion => NAD + Glycerol 3-phosphate; catalysed by Glycerol-3-phosphate dehydrogenase [NAD(+)], cytoplasmic (Gpd1)
2. Linoleoyl-CoA + Glycerol 3-phosphate => Coenzyme A + LPA(18:2(9Z,12Z)/0:0); catalysed by Glycerol-3-phosphate acyltransferase 1, mitochondrial (Gpam)
3. LPA(18:2(9Z,12Z)/0:0) + Eicosatetraenoyl-CoA => Coenzyme A + PA(18:2(9Z,12Z)/20:4(8Z,11Z,14Z,17Z)); catalysed by 1-acyl-sn-glycerol-3-phosphate acyltransferase epsilon (Agpat5)
4. Transport: PA(18:2(9Z,12Z)/20:4(8Z,11Z,14Z,17Z)) [Mitochondrial Outer Membrane] => PA(18:2(9Z,12Z)/20:4(8Z,11Z,14Z,17Z)) [Mitochondrial Inner Membrane]
5. Cytidine triphosphate + PA(18:2(9Z,12Z)/20:4(8Z,11Z,14Z,17Z)) => CDP-DG(18:2(9Z,12Z)/20:4(8Z,11Z,14Z,17Z)) + Pyrophosphate; catalysed by Phosphatidate cytidylyltransferase 2 (Cds2); EC 2.7.7.41
6. CDP-DG(18:2(9Z,12Z)/20:4(8Z,11Z,14Z,17Z)) + Glycerol 3-phosphate => Cytidine monophosphate + PGP(18:2(9Z,12Z)/20:4(8Z,11Z,14Z,17Z)); catalysed by CDP-diacylglycerol--glycerol-3-phosphate 3-phosphatidyltransferase, mitochondrial (Pgs1); EC 2.7.8.5
7. Water + PGP(18:2(9Z,12Z)/20:4(8Z,11Z,14Z,17Z)) => PG(18:2(9Z,12Z)/20:4(8Z,11Z,14Z,17Z)) + Phosphate; catalysed by Phosphatidylglycerophosphatase and protein-tyrosine phosphatase 1 (Ptpmt1)
8. PG(18:2(9Z,12Z)/20:4(8Z,11Z,14Z,17Z)) + CDP-DG(20:4(8Z,11Z,14Z,17Z)/20:4(8Z,11Z,14Z,17Z)) => Cytidine monophosphate + CL(18:2(9Z,12Z)/20:4(8Z,11Z,14Z,17Z)/20:4(8Z,11Z,14Z,17Z)/20:4(8Z,11Z,14Z,17Z)); catalysed by Cardiolipin synthase (CMP-forming) (Crls1)

## Linked pathways
Glycolysis via Dihydroxyacetone phosphate

## Proteins
Glycerol-3-phosphate acyltransferase 1, mitochondrial (Gpam, Q61586); Phosphatidylglycerophosphatase and protein-tyrosine phosphatase 1 (Ptpmt1, Q66GT5); CDP-diacylglycerol--glycerol-3-phosphate 3-phosphatidyltransferase, mitochondrial (Pgs1, Q8BHF7); Phosphatidate cytidylyltransferase 2 (Cds2, Q99L43); 1-acyl-sn-glycerol-3-phosphate acyltransferase epsilon (Agpat5, Q9D1E8); Cardiolipin synthase (CMP-forming) (Crls1, Q80ZM8); Glycerol-3-phosphate dehydrogenase [NAD(+)], cytoplasmic (Gpd1, P13707)

## Metabolites
CDP-DG(18:2(9Z,12Z)/20:4(8Z,11Z,14Z,17Z)); CDP-DG(20:4(8Z,11Z,14Z,17Z)/20:4(8Z,11Z,14Z,17Z)); CL(18:2(9Z,12Z)/20:4(8Z,11Z,14Z,17Z)/20:4(8Z,11Z,14Z,17Z)/20:4(8Z,11Z,14Z,17Z)); Coenzyme A; Cytidine monophosphate; Cytidine triphosphate; Dihydroxyacetone phosphate; Eicosatetraenoyl-CoA; Glycerol 3-phosphate; Hydrogen Ion; LPA(18:2(9Z,12Z)/0:0); Linoleoyl-CoA; NAD; NADH; PA(18:2(9Z,12Z)/20:4(8Z,11Z,14Z,17Z)); PG(18:2(9Z,12Z)/20:4(8Z,11Z,14Z,17Z)); PGP(18:2(9Z,12Z)/20:4(8Z,11Z,14Z,17Z)); Phosphate; Pyrophosphate; Water

## References
PMID 22409430